1736229.0 (lanl/friendlyNets): Pyruvate metabolism
Organism: Devosia sp. Leaf64
8 reactions and 11 genes.
The model file names no subsystems; reactions are grouped by the subsystem or pathway that their identifiers have in BiGG, VMH, KEGG or MetaCyc, so a group may be only a fragment of its pathway.

1. (R)-Lactaldehyde:NAD+ oxidoreductase, EC 1.1.1.21, 1.1.1.78, 1.1.1.79
   D-Lactaldehyde + NAD <=> NADH + H+ + 2-Oxopropanal  (cytosol)
   Genes: WP_062628731.1 or WP_062628731.1

2. (R)-S-Lactoylglutathione methylglyoxal-lyase (isomerizing), EC 4.4.1.5
   (R)-S-Lactoylglutathione <=> GSH + 2-Oxopropanal  (cytosol)
   Genes: WP_061906957.1 or WP_062629332.1

3. (S)-lactaldehyde:NAD+ oxidoreductase, EC 1.2.1.-, 1.2.1.21, 1.2.1.22
   L-Lactaldehyde + H2O + NAD <=> NADH + 2 H+ + L-Lactate  (cytosol)
   Genes: WP_062631698.1 or WP_062630775.1

4. (S)-Lactate:ferricytochrome-c 2-oxidoreductase, EC 1.1.2.3
   2 Cytochrome c3+ + L-Lactate <=> Pyruvate + 2 H+ + 2 Cytochrome c2+  (cytosol)
   Genes: WP_062629293.1

5. ATP:pyruvate,phosphate phosphotransferase, EC 2.7.9.1
   ATP + Phosphate + Pyruvate => PPi + AMP + Phosphoenolpyruvate + 2 H+  (cytosol)
   Genes: WP_156351777.1

6. (R)-S-Lactoylglutathione hydrolase, EC 3.1.2.6
   (R)-S-Lactoylglutathione + H2O => GSH + H+ + D-Lactate  (cytosol)
   Genes: WP_062629473.1 or WP_062631805.1

7. acetyl-CoA:glyoxylate C-acetyltransferase (thioester-hydrolysing, carboxymethyl-forming), EC 2.3.3.9, 4.1.3.2
   H2O + Acetyl-CoA + Glyoxalate => CoA + H+ + L-Malate  (cytosol)
   Genes: WP_062631584.1

8. (S)-Malate:NADP+ oxidoreductase(oxaloacetate-decarboxylating), EC 1.1.1.40
   NADP + L-Malate => NADPH + CO2 + Pyruvate  (cytosol)
   Genes: WP_062630458.1

Genes: WP_062629293.1, WP_062628731.1, WP_062631698.1, WP_062630775.1, WP_156351777.1, WP_062630458.1, WP_062629473.1, WP_062631805.1, WP_062631584.1, WP_061906957.1, WP_062629332.1